Lysine metabolism in Enterococcus faecium E0120
Subsystem of AGORA2 Enterococcus faecium E0120, a genome-scale metabolic model of Enterococcus faecium E0120, version 2.01. It holds 7 reactions and 6 genes.

1. 4-hydroxy-tetrahydrodipicolinate synthase
   L-Aspartate 4-semialdehyde + Pyruvate <-> 4-hydroxy-tetrahydrodipicolinate + H2O + H+  (cytosol)
   Genes: 1138881.3.1360.peg

2. 4-hydroxy-tetrahydrodipicolinate reductase
   4-hydroxy-tetrahydrodipicolinate + H+ + NADH <-> H2O + NAD+ + 2,3,4,5-Tetrahydrodipicolinate  (cytosol)
   Genes: 1138881.3.1359.peg

3. L,L-diaminopimelate aminotransferase (irreversible)
   L-glutamate + H2O + H+ + 2,3,4,5-Tetrahydrodipicolinate -> LL-2,6-Diaminoheptanedioate + 2-Oxoglutarate  (cytosol)
   Genes: 1138881.3.1358.peg

4. diaminopimelate epimerase, EC 5.1.1.7
   LL-2,6-Diaminoheptanedioate <-> meso-2,6-Diaminoheptanedioate  (cytosol)
   Genes: OGA_RS12865

5. Acetyl-L,L-diaminopimelate aminotransferase, EC 2.6.1.-
   2-Oxoglutarate + N6-Acetyl-LL-2,6-diaminoheptanedioate <-> N Acetyl L 2 amino 6 oxopimelate + L-glutamate  (cytosol)
   Genes: 1138881.3.1355.peg

6. N-acetyl-L,L-diaminopimelate deacetylase irreversible
   H2O + N6-Acetyl-LL-2,6-diaminoheptanedioate -> LL-2,6-Diaminoheptanedioate + Acetate  (cytosol)
   Genes: 1138881.3.1361_17.peg

7. lysine decarboxylase, EC 4.1.1.18
   H+ + L-lysine -> 1,5-Diaminopentane + CO2  (cytosol)

Genes: 1138881.3.1358.peg, 1138881.3.1359.peg, 1138881.3.1360.peg, 1138881.3.1355.peg, 1138881.3.1361_17.peg, OGA_RS12865